KBase model GCF_000243115.2: Pentose phosphate pathway
Organism: Niabella soli DSM 19437
15 reactions and 23 genes.
The model file names no subsystems; reactions are grouped by the subsystem or pathway that their identifiers have in BiGG, VMH, KEGG or MetaCyc, so a group may be only a fragment of its pathway.

1. ATP:D-ribose 5-phosphotransferase (rxn00772_c0), EC 2.7.1.15
   ATP + D-Ribose <-> ADP + H+ + ribose-5-phosphate  (cytosol)
   Genes: NIASO_RS10425 and NIASO_RS16735

2. D-ribose-5-phosphate aldose-ketose-isomerase (rxn00777_c0), EC 5.3.1.6
   ribose-5-phosphate <-> D-Ribulose5-phosphate  (cytosol)
   Genes: NIASO_RS11485 or NIASO_RS16540

3. D-Ribulose-5-phosphate 3-epimerase (rxn01116_c0), EC 5.1.3.1
   D-Ribulose5-phosphate <-> D-Xylulose5-phosphate  (cytosol)
   Genes: NIASO_RS11175

4. Sedoheptulose-7-phosphate:D-glyceraldehyde-3-phosphate glycolaldehyde transferase (rxn01200_c0), EC 2.2.1.1
   Glyceraldehyde3-phosphate + Sedoheptulose7-phosphate <-> ribose-5-phosphate + D-Xylulose5-phosphate  (cytosol)
   Genes: (NIASO_RS18655 and NIASO_RS11325) or (NIASO_RS18650 and NIASO_RS16390)

5. ATP:D-ribose-5-phosphate diphosphotransferase (rxn00770_c0), EC 2.7.6.1
   ATP + ribose-5-phosphate <-> AMP + H+ + PRPP  (cytosol)
   Genes: NIASO_RS02905

6. ATP:2-dehydro-3-deoxy-D-gluconate 6-phosphotransferase (rxn01123_c0), EC 2.7.1.178, 2.7.1.45
   ATP + 2-keto-3-deoxygluconate <-> ADP + H+ + 2-Keto-3-deoxy-6-phosphogluconate  (cytosol)
   Genes: NIASO_RS17385

7. 2-dehydro-3-deoxy-D-gluconate-6-phosphate D-glyceraldehyde-3-phosphate-lyase (rxn03884_c0), EC 4.1.2.-, 4.1.2.14
   2-Keto-3-deoxy-6-phosphogluconate <-> Pyruvate + Glyceraldehyde3-phosphate  (cytosol)
   Genes: NIASO_RS17395

8. sedoheptulose-7-phosphate:D-glyceraldehyde-3-phosphate glyceronetransferase (rxn01333_c0), EC 2.2.1.2
   Glyceraldehyde3-phosphate + Sedoheptulose7-phosphate <-> D-fructose-6-phosphate + D-Erythrose4-phosphate  (cytosol)
   Genes: NIASO_RS16915

9. 2-deoxy-D-ribose-5-phosphate acetaldehyde-lyase (D-glyceraldehyde-3-phosphate-forming) (rxn00784_c0), EC 4.1.2.4
   deoxyribose-5-phosphate <-> Acetaldehyde + Glyceraldehyde3-phosphate  (cytosol)
   Genes: NIASO_RS06585

10. Deoxyribokinase (rxn01987_c0), EC 2.7.1.15
   ADP + H+ + deoxyribose-5-phosphate <-> ATP + Thyminose  (cytosol)
   Genes: NIASO_RS10425 and NIASO_RS16735

11. beta-D-Glucose-6-phosphate:NADP+ 1-oxoreductase (rxn01975_c0), EC 1.1.1.49
   NADP + beta-D-Glucose 6-phosphate <-> NADPH + H+ + 6-phospho-D-glucono-1-5-lactone  (cytosol)
   Genes: NIASO_RS17005 and NIASO_RS12635

12. 6-Phospho-D-glucono-1,5-lactone lactonohydrolase (rxn01476_c0), EC 3.1.1.31
   H2O + 6-phospho-D-glucono-1-5-lactone -> H+ + 6-Phospho-D-gluconate  (cytosol)
   Genes: NIASO_RS12640 or NIASO_RS06275

13. 6-Phospho-D-gluconate:NADP+ 2-oxidoreductase (decarboxylating) (rxn01115_c0), EC 1.1.1.351, 1.1.1.44
   NADP + 6-Phospho-D-gluconate -> NADPH + CO2 + D-Ribulose5-phosphate  (cytosol)
   Genes: NIASO_RS15350 and NIASO_RS12630

14. ATP:D-Gluconate 6-phosphotransferase (rxn01275_c0), EC 2.7.1.12
   ATP + GLCN <-> ADP + H+ + 6-Phospho-D-gluconate  (cytosol)
   Genes: NIASO_RS17530

15. D-Glucono-1,5-lactone lactonohydrolase (rxn01107_c0), EC 3.1.1.17
   H2O + Gluconolactone -> H+ + GLCN  (cytosol)
   Genes: NIASO_RS05730 and NIASO_RS07295

Genes: NIASO_RS17395, NIASO_RS11485, NIASO_RS16540, NIASO_RS10425, NIASO_RS16735, NIASO_RS17385, NIASO_RS11175, NIASO_RS12640, NIASO_RS06275, NIASO_RS16915, NIASO_RS06585, NIASO_RS02905, NIASO_RS15350, NIASO_RS12630, NIASO_RS18655, NIASO_RS11325, NIASO_RS18650, NIASO_RS16390, NIASO_RS17530, NIASO_RS17005, NIASO_RS12635, NIASO_RS05730, NIASO_RS07295